One subsystem of 1408283.5 (emmamglass/PATHGENN), a genome-scale metabolic model of Clostridium botulinum CDC_1436: 44 reactions.
The model file names no subsystems; reactions are grouped by the subsystem or pathway that their identifiers have in BiGG, VMH, KEGG or MetaCyc, so a group may be only a fragment of its pathway.

- methymenaquinol 7 [extracellular] + Tetrathionate [extracellular] ⇌ methylmenaquinone 7 [cytosol] + 2 H2S2O3 [cytosol]. Tetrathionate Reductase, no gene assigned.
- Trithionate [extracellular] + Menaquinol 8 [extracellular] ⇌ Sulfite [cytosol] + H2S2O3 [cytosol] + Menaquinone 8 [cytosol]. Trithionate Reductase, no gene assigned.
- Sulfite [extracellular] + H+ [extracellular] ⇌ H+ [cytosol] + Sulfite [cytosol]. sulfate transport exchange via proton symport, no gene assigned.
- Sulfite [extracellular] + 3 methymenaquinol 7 [extracellular] ⇌ 3 H2O [cytosol] + H2S [cytosol] + 3 methylmenaquinone 7 [cytosol]. Sulfite Reductase (methylmenaquinone), no gene assigned.
- 2 L-Methionine [extracellular] + 2 H+ [extracellular] ⇌ 2 L-Methionine [cytosol] + 2 H+ [cytosol]. Cotransport of L-methionine and H+, no gene assigned.
- 2 L-Histidine [extracellular] + 2 H+ [extracellular] ⇌ 2 H+ [cytosol] + 2 L-Histidine [cytosol]. Cotransport of L-histidine and H+, no gene assigned.
- H2O [extracellular] + Mg [extracellular] + ATP [cytosol] → ADP [cytosol] + Phosphate [cytosol] + H+ [cytosol] + Mg [cytosol]. Mg2+-Importing Atpase (EC 3.6.3.2, 7.2.2.m), no gene assigned.
- BIOT [extracellular] + H2O [extracellular] + ATP [cytosol] → ADP [cytosol] + Phosphate [cytosol] + H+ [cytosol] + BIOT [cytosol]. Biotin ABC transporter, no gene assigned.
- Riboflavin [extracellular] ⇌ Riboflavin [cytosol]. Riboflavin permease, no gene assigned.
- Nicotinamide [extracellular] ⇌ Nicotinamide [cytosol]. Nicotinamide Transport, no gene assigned.
- Folate [extracellular] ⇌ Folate [cytosol]. Folate Transport (Plasma Membrane), no gene assigned.
- Deoxyuridine [extracellular] ⇌ Deoxyuridine [cytosol]. Trans-Rxnavi-26458.Ce.Brachyexp.Deoxyuridine_Deoxyuridine, no gene assigned.
- Mn2+ [extracellular] + H2O [extracellular] + ATP [cytosol] ⇌ Mn2+ [cytosol] + ADP [cytosol] + Phosphate [cytosol] + H+ [cytosol]. Abc-Type Manganese Permease Complex (EC 3.6.3.35, 3.A.1.15.-, 7.2.2.c), no gene assigned.
- Co2+ [extracellular] + H2O [extracellular] + ATP [cytosol] ⇌ ADP [cytosol] + Phosphate [cytosol] + H+ [cytosol] + Co2+ [cytosol]. Rxnbwi-115367.Ce, no gene assigned.
- 3 H+ [extracellular] + 2 Na+ [extracellular] ⇌ 3 H+ [cytosol] + 2 Na+ [cytosol]. sodium proton antiporter (H:NA is 1.5) (periplasm), no gene assigned.
- PAN [extracellular] ⇌ PAN [cytosol]. Pantothenate transport via diffusion (extracellular to periplasm), no gene assigned.
- Phosphate [extracellular] + H2O [extracellular] + ATP [cytosol] → ADP [cytosol] + 2 Phosphate [cytosol] + H+ [cytosol]. Phosphate-Transporting Atpase (EC 3.6.3.27, 3.A.1.7.-, 7.3.2.1), no gene assigned.
- L-Tyrosine [extracellular] + H2O [extracellular] + ATP [cytosol] → ADP [cytosol] + Phosphate [cytosol] + H+ [cytosol] + L-Tyrosine [cytosol]. ATP phosphohydrolase (polar-amino-acid-importing) (EC 3.6.3.21), no gene assigned.
- 2 NADPH [cytosol] + O2 [cytosol] + 14 H+ [cytosol] → 2 H2O [extracellular] + 2 NADP [cytosol] + 12 H+ [extracellular]. Light_rxn_1, no gene assigned.
- Nitrite [extracellular] + 3 Menaquinol 8 [extracellular] + H+ [extracellular] → 3 Menaquinone 8 [cytosol] + 2 H2O [cytosol] + NH3 [cytosol]. nitrite Reductase (Menaquinole-8, periplasm), no gene assigned.
- Thiamin [extracellular] + H2O [extracellular] + ATP [cytosol] → ADP [cytosol] + Phosphate [cytosol] + H+ [cytosol] + Thiamin [cytosol]. Thiamine Transport Via Abc System (EC 7.6.2.p), no gene assigned.
- 2 L-Leucine [extracellular] + 2 H+ [extracellular] ⇌ 2 H+ [cytosol] + 2 L-Leucine [cytosol]. Cotransport of L-leucine and H+, no gene assigned.
- Inosine [extracellular] ⇌ Inosine [cytosol]. Trans-Rxnavi-26458.Ce.Brachyexp.Inosine_Inosine, no gene assigned.
- Thyminose [extracellular] + H2O [extracellular] + ATP [cytosol] → ADP [cytosol] + Phosphate [cytosol] + H+ [cytosol] + Thyminose [cytosol]. Monosaccharide-Transporting Atpase (EC 3.6.3.17), no gene assigned.
- L-Tryptophan [extracellular] + H2O [extracellular] + ATP [cytosol] → ADP [cytosol] + Phosphate [cytosol] + L-Tryptophan [cytosol] + H+ [cytosol]. Nonpolar-Amino-Acid-Transporting Atpase (EC 3.6.3.22), no gene assigned.
- Citrulline [extracellular] ⇌ Citrulline [cytosol]. TRANS-RXN-227.cm, no gene assigned.
- 2 Cl- [extracellular] + H+ [extracellular] ⇌ H+ [cytosol] + 2 Cl- [cytosol]. Chloride/Proton Antiport, no gene assigned.
- Glucose-1-phosphate [extracellular] + 2 Phosphate [extracellular] ⇌ 2 Phosphate [cytosol] + Glucose-1-phosphate [cytosol]. Glucose-1-phosphate transport via phosphate antiport, no gene assigned.
- H+ [extracellular] + Glucose-1-phosphate [extracellular] ⇌ H+ [cytosol] + Glucose-1-phosphate [cytosol]. D-Glucose 1-phosphate transport via proton symport, no gene assigned.
- L-Proline [extracellular] + H2O [extracellular] + ATP [cytosol] → ADP [cytosol] + Phosphate [cytosol] + H+ [cytosol] + L-Proline [cytosol]. Nonpolar-Amino-Acid-Transporting Atpase (EC 3.6.3.22), no gene assigned.
- L-Valine [extracellular] + H2O [extracellular] + ATP [cytosol] → ADP [cytosol] + Phosphate [cytosol] + H+ [cytosol] + L-Valine [cytosol]. Nonpolar-Amino-Acid-Transporting Atpase (EC 3.6.3.22), no gene assigned.
- H2O [extracellular] + ATP [cytosol] + Ca2+ [extracellular] ⇌ ADP [cytosol] + Phosphate [cytosol] + Ca2+ [cytosol] + H+ [cytosol]. calcium efflux  via ABC system (EC 3.6.3.-, 3.6.3.8, 7.2.2.h), no gene assigned.
- Pyridoxol [extracellular] ⇌ Pyridoxol [cytosol]. Vitamin B6 Transport (Plasma Membrane), no gene assigned.
- 2 L-Phenylalanine [extracellular] + 2 H+ [extracellular] ⇌ 2 L-Phenylalanine [cytosol] + 2 H+ [cytosol]. Cotransport of L-phenylalanine and H+, no gene assigned.
- 2 L-Serine [extracellular] + 2 H+ [extracellular] ⇌ 2 L-Serine [cytosol] + 2 H+ [cytosol]. Cotransport of L-serine and H+, no gene assigned.
- L-Isoleucine [extracellular] + Na+ [extracellular] ⇌ L-Isoleucine [cytosol] + Na+ [cytosol]. L-Isoleucine Transport In Via Sodium Symport, no gene assigned.
- L-Glutamate [extracellular] + L-Aspartate [extracellular] ⇌ L-Glutamate [cytosol] + L-Aspartate [cytosol]. aspartate-glutamate peroxisomal shuttle, no gene assigned.
- L-Arginine [extracellular] + L-Glutamine [extracellular] ⇌ L-Arginine [cytosol] + L-Glutamine [cytosol]. sodium independent glutamine/arginine exchange, no gene assigned.
- 2 Glycine [extracellular] + 2 H+ [extracellular] ⇌ 2 Glycine [cytosol] + 2 H+ [cytosol]. Cotransport of L-glycine and H+, no gene assigned.
- L-Lysine [extracellular] ⇌ L-Lysine [cytosol]. L-lysine transport via diffusion (extracellular to periplasm), no gene assigned.
- L-Threonine [extracellular] ⇌ L-Threonine [cytosol]. L-threonine transport via diffusion (extracellular to periplasm), no gene assigned.
- H+ [extracellular] + L-Asparagine [extracellular] ⇌ H+ [cytosol] + L-Asparagine [cytosol]. Trans-Rxnbwi-115637.Ce.Maizeexp.Asn_Asn, no gene assigned.
- 2 L-Alanine [extracellular] + 2 H+ [extracellular] ⇌ 2 L-Alanine [cytosol] + 2 H+ [cytosol]. Cotransport of L-alanine and H+, no gene assigned.
- 2 H+ [extracellular] + 2 L-Cysteine [extracellular] ⇌ 2 H+ [cytosol] + 2 L-Cysteine [cytosol]. Cotransport of L-cysteine and H+, no gene assigned.

Subsystem: Transport